ArabidopsisCoreModel (emilpaulitz/PCM): methionine synthesis, THF recycling
Organism: Arabidopsis thaliana
9 reactions and 4 genes.

- NADH + 5,10-Methylenetetrahydrofolate -> pmet_5M-THFOR in the cytosol. 5M-THF oxidoreductase (arm), encoded by MTHFR2 [AT2G44160] or MTHFR1 [AT3G59970].
- pmet_5M-THFOR + 1.7361e-06 prot_O80585 -> NAD+ + 5-Methyltetrahydrofolate in the cytosol. 5M-THF oxidoreductase (No1), encoded by MTHFR2 [AT2G44160].
- pmet_5M-THFOR + 1.7361e-06 prot_Q9SE60 -> NAD+ + 5-Methyltetrahydrofolate in the cytosol. 5M-THF oxidoreductase (No2), encoded by MTHFR1 [AT3G59970].
- H2O + Glycine + 5,10-Methylenetetrahydrofolate -> pmet_GlyHMT in the cytosol. Gly hydroxymethyltransferase (arm), encoded by SHM4 [AT4G13930] or EDA36 [AT4G13890].
- pmet_GlyHMT + 5.5556e-05 prot_O23254 -> 5,6,7,8-Tetrahydrofolate + L-Serine in the cytosol. Gly hydroxymethyltransferase (No1), encoded by SHM4 [AT4G13930].
- 5,6,7,8-Tetrahydrofolate + L-Serine -> pmet_GlyHMT_c_REV in the cytosol. Gly hydroxymethyltransferase (reversible) (arm), encoded by SHM4 [AT4G13930] or EDA36 [AT4G13890].
- 1.7581e-05 prot_O23254 + pmet_GlyHMT_c_REV -> H2O + Glycine + 5,10-Methylenetetrahydrofolate in the cytosol. Gly hydroxymethyltransferase (reversible) (No1), encoded by SHM4 [AT4G13930].
- 1.7581e-05 prot_Q9SVM4 + pmet_GlyHMT_c_REV -> H2O + Glycine + 5,10-Methylenetetrahydrofolate in the cytosol. Gly hydroxymethyltransferase (reversible) (No2), encoded by EDA36 [AT4G13890].
- pmet_GlyHMT + 5.5556e-05 prot_Q9SVM4 -> 5,6,7,8-Tetrahydrofolate + L-Serine in the cytosol. Gly hydroxymethyltransferase (No2), encoded by EDA36 [AT4G13890].

Genes: MTHFR2, MTHFR1, SHM4, EDA36